One subsystem of AGORA2 Staphylococcus epidermidis VCU045, a genome-scale metabolic model of Staphylococcus epidermidis VCU045, version 2.01: 22 reactions and 16 genes.

- Acetyl-CoA + Butanoyl-CoA ⇌ 3-Oxohexanoyl-CoA + CoA in the cytosol. acetyl-CoA C-acyltransferase (butanoyl-CoA) (r) (EC 2.3.1.16), encoded by (SEVCU045_RS07985 or SEVCU045_RS06395) or (EQW00_RS10910 [WP_001832124.1] or SEVCU045_RS07985 or SEVCU045_RS06395).
- Acetyl-CoA + Hexanoyl-CoA (n-C6:0CoA) ⇌ 3-Oxooctanoyl-CoA + CoA in the cytosol. acetyl-CoA C-acyltransferase (hexanoyl-CoA) (r) (EC 2.3.1.16), encoded by SEVCU045_RS07985 or SEVCU045_RS06395.
- Acetyl-CoA + Octanoyl-CoA (n-C8:0CoA) ⇌ 3-Oxodecanoyl-CoA + CoA in the cytosol. acetyl-CoA C-acyltransferase (octanoyl-CoA) (r) (EC 2.3.1.16), encoded by SEVCU045_RS06395 or SEVCU045_RS07985.
- Acetyl-CoA + Decanoyl-CoA (n-C10:0CoA) ⇌ 3-Oxododecanoyl-CoA + CoA in the cytosol. acetyl-CoA C-acyltransferase (decanoyl-CoA) (r) (EC 2.3.1.16), encoded by SEVCU045_RS06395 or SEVCU045_RS07985.
- Acetyl-CoA + Dodecanoyl-CoA (n-C12:0CoA) ⇌ 3-Oxotetradecanoyl-CoA + CoA in the cytosol. acetyl-CoA C-acyltransferase (dodecanoyl-CoA) (r) (EC 2.3.1.16), encoded by SEVCU045_RS07985 or SEVCU045_RS06395.
- Acetyl-CoA + Tetradecanoyl-CoA (n-C14:0CoA) ⇌ 3-oxopalmitoyl-CoA(4-) + CoA in the cytosol. acetyl-CoA C-acyltransferase (tetradecanoyl-CoA) (r) (EC 2.3.1.16), encoded by SEVCU045_RS07985 or SEVCU045_RS06395.
- H2O + O-Acylcarnitine ⇌ R total + L-Carnitine + H+ in the cytosol. O-Acylcarnitine acylhydrolase, encoded by SEVCU045_RS02925.
- Acetyl-CoA + ATP + Bicarbonate → ADP + H+ + Malonyl-CoA + phosphate in the cytosol. Acetyl Coenzyme A Carboxylase (EC 6.4.1.2), encoded by SEVCU045_RS03830 or SEVCU045_RS03825.
- acyl carrier protein + Malonyl-CoA ⇌ CoA + Malonyl-[acyl-carrier protein] in the cytosol. Malonyl Coenzyme A-Acp Transacylase (EC 2.3.1.85), encoded by WP_002469385.1 or SEVCU045_RS07185.
- acyl carrier protein + Acetyl-CoA ⇌ Acetyl-ACP + CoA in the cytosol. Acetyl Coenzyme A Acp Transacylase (EC 2.3.1.38), encoded by SEVCU045_RS10825 and SEVCU045_RS10820.
- H2O + Palmitoyl-CoA (n-C16:0CoA) → CoA + H+ + Hexadecanoate (n-C16:0) in the cytosol. fatty-acid-CoA thioesterase (hexadecanoate) (EC 3.1.2.2, 3.1.2.22), encoded by WP_001831194.1.
- H2O + Stearoyl-CoA (n-C18:0CoA) → CoA + H+ + octadecanoate (n-C18:0) in the cytosol. fatty-acid-CoA thioesterase (octadecanoate) (EC 3.1.2.2), encoded by WP_001831194.1.
- H2O + Octadecenoyl-CoA (n-C18:1CoA) → CoA + H+ + octadecenoate (n-C18:1) in the cytosol. fatty-acid-CoA thioesterase (octadecenoate), encoded by WP_001831194.1.
- (S)-3-Hydroxyacyl-CoA + NAD+ ⇌ 3-Oxoacyl-CoA + H+ + NADH in the cytosol. (3S)-3-Hydroxyacyl-CoA:NAD+ oxidoreductase, encoded by EQW00_RS03020 [WP_002438397.1] or SEVCU045_RS05520 or SEVCU045_RS03540.
- H2O + alpha-Linolenoyl-CoA → CoA + H+ + alpha-linolenate in the cytosol. Palmitoyl Coenzyme A Hydrolase (EC 3.1.2.2), encoded by WP_001831194.1.
- H2O + timnodonyl coenzyme A → CoA + H+ + timnodonic acid C20:5, n-3 in the cytosol. Palmitoyl Coenzyme A Hydrolase (EC 3.1.2.2), encoded by WP_001831194.1.
- cervonyl coenzyme A + H2O → CoA + cervonic acid, C22:6 n-3 + H+ in the cytosol. Palmitoyl Coenzyme A Hydrolase (EC 3.1.2.2), encoded by WP_001831194.1.
- H2O + linoleic coenzyme A → CoA + H+ + linoleate in the cytosol. Palmitoyl Coenzyme A Hydrolase (EC 3.1.2.2), encoded by WP_001831194.1.
- H2O + gamma-linolenoyl-CoA(4-) → CoA + H+ + gamma-linolenate in the cytosol. Palmitoyl Coenzyme A Hydrolase (EC 3.1.2.2), encoded by WP_001831194.1.
- dihomo-gamma-linolenyl coenzyme A + H2O → CoA + dihomo-gamma-linolenic acid (n-6) + H+ in the cytosol. Palmitoyl Coenzyme A Hydrolase (EC 3.1.2.2), encoded by WP_001831194.1.
- arachidonoyl-CoA(4-) + H2O → arachidonate + CoA + H+ in the cytosol. Palmitoyl Coenzyme A Hydrolase (EC 3.1.2.2), encoded by WP_001831194.1.
- O2 + Palmitoyl-CoA (n-C16:0CoA) + All-trans-Retinol → Retinyl Palmitate + CoA + H2O in the cytosol. Palmitoyl-CoA:retinol O-acyltransferase, encoded by SEVCU045_RS08045 or WP_002445772.1.

Genes: SEVCU045_RS07985, SEVCU045_RS06395, EQW00_RS10910, SEVCU045_RS02925, SEVCU045_RS03830, SEVCU045_RS03825, SEVCU045_RS10825, SEVCU045_RS10820, WP_001831194.1, EQW00_RS03020, SEVCU045_RS05520, SEVCU045_RS03540, WP_002469385.1, SEVCU045_RS07185, SEVCU045_RS08045, WP_002445772.1

Subsystem: Fatty acid oxidation